Chlorocyclohexane and chlorobenzene degradation in an organism or community that the file does not name
Subsystem of model_acaldus_new (ruirnunes/MicrobialCommunity), a genome-scale metabolic model of an organism or community that the file does not name. It holds 3 reactions.

1. 2,4,5-Trichloro-2,5-cyclohexadiene-1-ol <=> 2,5-Dichlorophenol + Hydrochloric acid (R05484__in)
   2,4,5-Trichloro-2,5-cyclohexadiene-1-ol ⇌ 2,5-Dichlorophenol + Hydrochloric acid  (inside)

2. 2-Chloro-2,5-dihydro-5-oxofuran-2-acetate <=> cis-4-Carboxymethylenebut-2-en-4-olide + Hydrochloric acid (R04500__in)
   2-Chloro-2,5-dihydro-5-oxofuran-2-acetate ⇌ cis-4-Carboxymethylenebut-2-en-4-olide + Hydrochloric acid  (inside)

3. 1,2,4-Trichlorobenzene + Hydrochloric acid <=> 1,3,4,6-Tetrachloro-1,4-cyclohexadiene (R05483__in)
   Hydrochloric acid + 1,2,4-Trichlorobenzene ⇌ 1,3,4,6-Tetrachloro-1,4-cyclohexadiene  (inside)